One subsystem of AGORA2 Escherichia coli 536, a genome-scale metabolic model of Escherichia coli 536, version 2.01: 3 reactions and 5 genes.

1. 3alpha,7alpha,24-trihydroxy-5beta-cholestanoyl-CoA oxidoreductase (NAD)
   25(S)-trihydroxycoprostanoyl-CoA + NAD+ ⇌ 3a,7a-Dihydroxy-5b-24-oxocholestanoyl-CoA + H+ + NADH  (cytosol)
   Genes: ECP_RS20640 or ECP_RS12125

2. 11-Deoxycorticosterone ketol-isomerase
   11-deoxycorticosterone ⇌ 20-Hydroxy-3-oxopregn-4-en-21-al  (cytosol)
   Genes: WP_000724159.1 or ECP_RS14230

3. Steryl-Sulfatase, EC 3.1.6.2
   3beta-hydroxyandrost-5-en-17-one 3-sulfate(1-) + H2O → 3beta-hydroxyandrost-5-en-17-one + H+ + sulfate  (cytosol)
   Genes: ECP_RS19715
   KEGG R03404; MetaNetX MNXR104605

Genes: ECP_RS20640, ECP_RS12125, WP_000724159.1, ECP_RS14230, ECP_RS19715

Subsystem: Steroid metabolism